Pathway: C5-Branched dibasic acid metabolism - Halomicrobium mukohataei JP60
KEGG pathway halz00660
Organism: Halomicrobium mukohataei JP60 (Prokaryotes > Archaea > Methanobacteriota > Halomicrobium)
Genes are placed on KEGG's reference pathway by orthology. The organism may not use every step.
Class: Metabolism > Carbohydrate metabolism

Isoleucine biosynthesis, pyruvate => 2-oxobutanoate (module M00535, complete in this genome):
Step 1: Pyruvate => (R)-2-Methylmalate. Acetyl-CoA + Pyruvate + H2O <=> (R)-2-Methylmalate + CoA (R07399, EC 2.3.3.21). Catalysed by (R)-citramalate synthase: E5139_03450.
Step 2: (R)-2-Methylmalate <=> 2-Methylmaleate. (R)-2-Methylmalate <=> 2-Methylmaleate + H2O (R03896, EC 4.2.1.35). Catalysed by 3-isopropylmalate/(R)-2-methylmalate dehydratase large subunit: leuC (E5139_00570); 3-isopropylmalate/(R)-2-methylmalate dehydratase small subunit: leuD (E5139_00575).
Step 3: 2-Methylmaleate <=> D-erythro-3-Methylmalate. 2-Methylmaleate + H2O <=> D-erythro-3-Methylmalate (R03898, EC 4.2.1.35). Catalysed by 3-isopropylmalate/(R)-2-methylmalate dehydratase large subunit: leuC; 3-isopropylmalate/(R)-2-methylmalate dehydratase small subunit: leuD.
Step 4: D-erythro-3-Methylmalate <=> 2-Oxobutanoate. 2-Oxobutanoate + CO2 + NADH + H+ <=> D-erythro-3-Methylmalate + NAD+ (R00994, EC 1.1.1.85). Catalysed by 3-isopropylmalate dehydrogenase: E5139_00585.

Further reactions:
Pyruvate => (S)-2-Acetolactate. (S)-2-Acetolactate + CO2 <=> 2 Pyruvate (R00226, EC 2.2.1.6). Catalysed by acetolactate synthase I/II/III large subunit: ilvB (E5139_00550), E5139_04910; acetolactate synthase I/III small subunit: ilvN (E5139_00555).
L-threo-3-Methylaspartate <=> L-Glutamate (R00262, EC 5.4.99.1). Catalysed by methylaspartate mutase sigma subunit: E5139_02175; methylaspartate mutase epsilon subunit: E5139_02180.
Propanoyl-CoA + Glyoxylate <=> L-erythro-3-Methylmalyl-CoA (R00934, EC 4.1.3.24). Catalysed by beta-methylmalyl-CoA/(S)-malyl-CoA lyase: E5139_02195.
L-erythro-3-Methylmalyl-CoA <=> 2-Methylfumaryl-CoA. L-erythro-3-Methylmalyl-CoA <=> 2-Methylfumaryl-CoA + H2O (R05076, EC 4.2.1.148). Catalysed by 2-methylfumaryl-CoA hydratase: E5139_02190.
Itaconate <=> Itaconyl-CoA. ATP + Itaconate + CoA <=> ADP + Orthophosphate + Itaconyl-CoA (R02404, EC 6.2.1.5). Catalysed by succinyl-CoA synthetase alpha subunit: sucD (E5139_00865); succinyl-CoA synthetase beta subunit: sucC (E5139_00870).
L-threo-3-Methylaspartate => Mesaconate. L-threo-3-Methylaspartate <=> Mesaconate + Ammonia (R03696, EC 4.3.1.2). Catalysed by methylaspartate ammonia-lyase: E5139_02185.

Modules complete in this genome:
Isoleucine biosynthesis, pyruvate => 2-oxobutanoate (M00535)
